2702.194 (emmamglass/bacterialvaginosis_interactions): Peptidoglycan biosynthesis
Organism: Gardnerella vaginalis
8 reactions and 6 genes.
The model file names no subsystems; reactions are grouped by the subsystem or pathway that their identifiers have in BiGG, VMH, KEGG or MetaCyc, so a group may be only a fragment of its pathway.
Gene identifiers with a prefix, such as lje:BUE77_02575, appear to be sequence matches in KEGG and can belong to other species.

- Bactoprenyl diphosphate + H2O => Phosphate + 2 H+ + Undecaprenylphosphate in the cytosol. Undecaprenyl-diphosphate phosphohydrolase (EC 3.6.1.27), encoded by lje:BUE77_02575.
- UDPMurAc(oyl-L-Ala-D-gamma-Glu-L-Lys-D-Ala-D-Ala) + Undecaprenylphosphate <=> MurAc(oyl-L-Ala-D-gamma-Glu-L-Lys-D-Ala-D-Ala)-diphospho- undecaprenol + UMP in the cytosol. Udpmurac(Oyl-L-Ala-D-Gamma-Glu-L-Lys-D-Ala-D-Ala):Undecaprenyl-Phosphate Phospho-N-Acetylmuramoyl-Pentapeptide-Transferase (EC 2.7.8.13), encoded by gvg:HMPREF0421_20471.
- Undecaprenylphosphate + UDP-N-acetylmuramoyl-L-alanyl-D-glutamyl-6-carboxy-L-lysyl-D-alanyl- D-alanine <=> UMP + Undecaprenyl-diphospho-N-acetylmuramoyl-L-alanyl-D-glutamyl-meso-2-6-diaminopimeloyl-D-alanyl-D-alanine in the cytosol. Udp-N-Acetylmuramoyl-L-Alanyl-Gamma-D-Glutamyl-Meso-2,6-Diaminopimeloyl-D-Alanyl-D-Alanine:Undecaprenyl-Phosphate Phospho-N-Acetylmuramoyl-Pentapeptide-Transferase (EC 2.7.8.13), encoded by gvg:HMPREF0421_20471.
- Undecaprenyl-diphospho-N-acetylmuramoyl-L-alanyl-D-glutamyl-meso-2-6-diaminopimeloyl-D-alanyl-D-alanine + UDP-N-acetylglucosamine <=> Undecaprenyl-diphospho-N-acetylmuramoyl--N-acetylglucosamine-L-ala-D-glu-meso-2-6-diaminopimeloyl-D-ala-D-ala + UDP in the cytosol. Udp-N-Acetyl-D-Glucosamine:Undecaprenyl-Diphospho-N-Acetylmuramoyl-L-Alanyl-Gamma-D-Glutamyl-Meso-2,6-Diaminopimeloyl-D-Alanyl-D-Alanine 4-Beta-N-Acetylglucosaminlytransferase (EC 2.4.1.227), encoded by lxy:O159_16300 or gvg:HMPREF0421_20474.
- MurAc(oyl-L-Ala-D-gamma-Glu-L-Lys-D-Ala-D-Ala)-diphospho- undecaprenol + UDP-N-acetylglucosamine <=> Undecaprenyl-diphospho-N-acetylmuramoyl-(N-acetylglucosamine)-L-alanyl-gamma-D-glutamyl-L-lysyl-D-alanyl-D-alanine + UDP in the cytosol. Udp-N-Acetyl-D-Glucosamine:N-Acetyl-Alpha-D-Muramyl(Oyl-L-Ala-Gamma-D-Glu-L-Lys-D-Ala-D-Ala)-Diphosphoundecaprenol 4-Beta-N-Acetylglucosaminlytransferase (EC 2.4.1.227), encoded by lxy:O159_16300 or gvg:HMPREF0421_20474.
- UDP-N-acetylmuramoyl-L-alanyl-D-glutamyl-L-lysine + ATP + Ala-Ala <=> UDP-N-acetylmuramoyl-L-alanyl-D-glutamyl-L-lysyl-D-alanyl-D-alanine + ADP + Phosphate + H+ in the cytosol. Udp-N-Acetylmuramoyl-L-Alanyl-D-Glutamyl-L-Lysine:Alanyl-D-Alanine Ligase (Adp-Forming) (EC 6.3.2.10), encoded by slac:SKTS_14590 or gvg:HMPREF0421_20470.
- L-Lysine + ATP + UDP-N-acetylmuramoyl-L-alanyl-D-glutamate => UDP-N-acetylmuramoyl-L-alanyl-gamma-D-glutamyl-L-lysine + ADP + Phosphate + H+ in the cytosol. UDP-N-acetylmuramoyl-L-alanyl-D-glutamate:L-lysine ligase (EC 6.3.2.7), no gene assigned.
- ATP + Ala-Ala + UDP-N-acetylmuramoyl-L-alanyl-gamma-D-glutamyl-L-lysine => UDPMurAc(oyl-L-Ala-D-gamma-Glu-L-Lys-D-Ala-D-Ala) + ADP + Phosphate + H+ in the cytosol. UDP-N-acetylmuramoyl-L-alanyl-D-glutamyl-L-lysine:alanyl-D-alanine (EC 6.3.2.10), no gene assigned.